BiGGr 562_47724: Reactions with no subsystem (part 2 of 4)
Organism: Escherichia coli (genome 562.47724)
579 reactions and 255 genes.

144. Acyl-phosphate:glycerol-3-phosphate acyltransferase (C18:0)
   sn-glycerol 3-phosphate(2-) + Octadecanoyl-phosphate (n-C18:0) → 1-stearoyl-sn-glycero-3-phosphate(2-) + hydron + phosphate  (cytosol)
   Genes: AGOBELDC_02289

145. Enoyl-[acyl-carrier-protein] reductase (NADPH) (n-C18:0)
   hydron + NADPH(4-) + Trans-octadec-2-enoyl-[acyl-carrier protein] → NADP(3-) + Octadecanoyl-ACP (n-C18:0ACP)  (cytosol)
   Genes: AGOBELDC_00512

146. 3-oxoacyl-[acyl-carrier-protein] reductase (n-C16:0)
   3-Oxohexadecanoyl-[acyl-carrier protein] + hydron + NADPH(4-) ⇌ R-3-hydroxypalmitoyl-[acyl-carrier protein] + NADP(3-)  (cytosol)
   Genes: AGOBELDC_00228

147. 3-hydroxyacyl-[acyl-carrier-protein] dehydratase (n-C16:0)
   R-3-hydroxypalmitoyl-[acyl-carrier protein] → H2O + Trans-Hexadec-2-enoyl-[acyl-carrier protein]  (cytosol)
   Genes: AGOBELDC_00105 or AGOBELDC_03949

148. Enoyl-[acyl-carrier-protein] reductase (NADPH) (n-C16:0)
   hydron + NADPH(4-) + Trans-Hexadec-2-enoyl-[acyl-carrier protein] → NADP(3-) + Palmitoyl-ACP (n-C16:0ACP)  (cytosol)
   Genes: AGOBELDC_00512

149. 3-oxoacyl-[acyl-carrier-protein] synthase (n-C18:0)
   hydron + Malonyl-[acyl-carrier protein] + Palmitoyl-ACP (n-C16:0ACP) → 3-Oxooctadecanoyl-[acyl-carrier protein] + Acyl carrier protein + CO2  (cytosol)
   Genes: AGOBELDC_00230 or AGOBELDC_01575

150. 3-oxoacyl-[acyl-carrier-protein] reductase (n-C18:0)
   3-Oxooctadecanoyl-[acyl-carrier protein] + hydron + NADPH(4-) ⇌ (R)-3-Hydroxyoctadecanoyl-[acyl-carrier protein] + NADP(3-)  (cytosol)
   Genes: AGOBELDC_00228

151. 3-hydroxyacyl-[acyl-carrier-protein] dehydratase (n-C18:0)
   (R)-3-Hydroxyoctadecanoyl-[acyl-carrier protein] → H2O + Trans-octadec-2-enoyl-[acyl-carrier protein]  (cytosol)
   Genes: AGOBELDC_00105 or AGOBELDC_03949

152. Biomass reaction
   0.000223 (6R)-10-formyltetrahydrofolate(2-) [cytosol] + 2.6e-05 di-mu-sulfido-diiron(2+) [cytosol] + 0.000223 3-(all-trans-octaprenyl)benzene-1,2-diol [cytosol] + 0.00026 tetra-mu3-sulfido-tetrairon(2+) [cytosol] + 0.513689 L-alanine [cytosol] + 0.000223 (S)-S-adenosyl-L-methionine [cytosol] + 0.295792 L-argininium(1+) [cytosol] + 0.241055 L-asparagine [cytosol] + 0.241055 L-aspartate(1-) [cytosol] + 75.5522 ATP(4-) [cytosol] + 2e-06 biotinate [cytosol] + 0.005205 calcium(2+) [cytosol] + 0.005205 chloride [cytosol] + 0.000576 coenzyme A(4-) [cytosol] + 2.5e-05 cobalt(2+) [cytosol] + 0.133508 CTP(4-) [cytosol] + 0.000709 copper(2+) [cytosol] + 0.09158 L-cysteine zwitterion [cytosol] + 0.026166 dATP(4-) [cytosol] + 0.027017 dCTP(4-) [cytosol] + 0.027017 dGTP(4-) [cytosol] + 0.026166 dTTP(4-) [cytosol] + 0.000223 FAD [cytosol] + 0.006715 iron(2+) [cytosol] + 0.007808 iron(3+) [cytosol] + 0.26316 L-glutamine [cytosol] + 0.26316 L-glutamate(1-) [cytosol] + 0.612638 glycine [cytosol] + 0.215096 GTP(4-) [cytosol] + 70.0288 H2O [cytosol] + 0.094738 L-histidine zwitterion [cytosol] + 0.290529 L-isoleucine zwitterion [cytosol] + 0.195193 potassium(1+) [cytosol] + 0.019456 (KDO)2-lipid IVA(6-) [extracellular space] + 0.450531 L-leucine zwitterion [cytosol] + 0.343161 L-lysinium(1+) [cytosol] + 0.153686 L-methionine [cytosol] + 0.008675 magnesium(2+) [cytosol] + 0.000223 (6R)-5,10-methylenetetrahydrofolate(2-) [cytosol] + 0.000691 manganese(2+) [cytosol] + 7e-06 molybdate [cytosol] + 0.013894 Two disacharide linked murein units, pentapeptide crosslinked tetrapeptide (A2pm->D-ala) (middle of chain) [periplasm] + 0.001831 NAD(1-) [cytosol] + 0.000447 NADP(3-) [cytosol] + 0.013013 ammonium [cytosol] + 0.000323 nickel(2+) [cytosol] + 0.063814 1,2-dihexadecanoyl-sn-glycero-3-phosphoethanolamine zwitterion [periplasm] + 0.075214 Phosphatidylethanolamine (dihexadec-9enoyl, n-C16:1) [periplasm] + 0.185265 L-phenylalanine zwitterion [cytosol] + 0.000223 ferroheme b(2-) [cytosol] + 0.221055 L-proline [cytosol] + 0.000223 pyridoxal 5'-phosphate(2-) [cytosol] + 0.000223 riboflavin [cytosol] + 0.215792 L-serine [cytosol] + 0.000223 siroheme(8-) [cytosol] + 0.004338 sulfate [cytosol] + 9.8e-05 succinyl-CoA(5-) [cytosol] + 0.000223 (6S)-5,6,7,8-tetrahydrofolate(2-) [cytosol] + 0.000223 thiamine(1+) diphosphate(3-) [cytosol] + 0.253687 L-threonine zwitterion [cytosol] + 0.056843 L-tryptophan zwitterion [cytosol] + 0.137896 L-tyrosine [cytosol] + 5.5e-05 ditrans,polycis-undecaprenyl diphosphate(3-) [cytosol] + 0.144104 UTP(4-) [cytosol] + 0.423162 L-valine zwitterion [cytosol] + 0.000341 zinc(2+) [cytosol] → 75.3772 ADP(3-) [cytosol] + 75.3772 hydron [cytosol] + 75.3732 phosphate [cytosol] + 0.773903 diphosphate(3-) [cytosol]

153. Phosphatidylserine decarboxylase (n-C16:0)
   hydron + Phosphatidylserine (dihexadecanoyl, n-C16:0) → CO2 + 1,2-dihexadecanoyl-sn-glycero-3-phosphoethanolamine zwitterion  (cytosol)
   Genes: AGOBELDC_03458

154. Phosphatidylserine decarboxylase (n-C16:1)
   hydron + Phosphatidylserine (dihexadec-9-enoyl, n-C16:1) → CO2 + Phosphatidylethanolamine (dihexadec-9enoyl, n-C16:1)  (cytosol)
   Genes: AGOBELDC_03458

155. Cyclopropane fatty acid synthase (Phosphatidylethanolamine, n-C16:0)
   2 (S)-S-adenosyl-L-methionine + Phosphatidylethanolamine (dihexadec-9enoyl, n-C16:1) → 2 S-adenosyl-L-homocysteine zwitterion + Cyclopropane phosphatidylethanolamine (dihexadec-9,10-cyclo-anoyl, n-C16:0 cyclo) + 2 hydron  (cytosol)
   Genes: AGOBELDC_00766

156. Phosphatidylserine decarboxylase (n-C18:0)
   hydron + Phosphatidylserine (dioctadecanoyl, n-C18:0) → CO2 + 1,2-distearoylphosphatidylethanolamine zwitterion  (cytosol)
   Genes: AGOBELDC_03458

157. FAD reductase
   FAD + hydron + NADPH(4-) → FADH2(2-) + NADP(3-)  (cytosol)
   Genes: AGOBELDC_01935 and AGOBELDC_01934

158. Fe-enterobactin reduction (Fe(III)-unloading)
   FADH2(2-) + 2 Fe-enterobactin → 2 enterobactin + FAD + 2 iron(2+) + 2 hydron  (cytosol)

159. SUF [2Fe-2S] Synthesis
   ATP(4-) + FADH2(2-) + 2 iron(2+) + H2O + SufBCD scaffold complex + 2 SufSE with bound sulfur → ADP(3-) + FAD + 7 hydron + phosphate + SufBCD with bound [2Fe-2S] cluster + 2 SufSE sulfur acceptor complex  (cytosol)
   Genes: AGOBELDC_00785 and AGOBELDC_00788 and AGOBELDC_00786 and AGOBELDC_00787 and AGOBELDC_00784

160. SUF [2Fe-2S] Transfer
   4 hydron + SufBCD with bound [2Fe-2S] cluster → di-mu-sulfido-diiron(2+) + SufBCD scaffold complex  (cytosol)
   Genes: AGOBELDC_00787 and AGOBELDC_00786 and AGOBELDC_00789 and AGOBELDC_00788

161. Biotin synthase
   di-mu-sulfido-diiron(2+) + (S)-S-adenosyl-L-methionine + (4R,5S)-dethiobiotin(1-) → [2Fe-1S] desulfurated iron-sulfur cluster + biotinate + 5'-deoxyadenosine + hydron + L-methionine  (cytosol)
   Genes: AGOBELDC_04521

162. SUF [2Fe-2S] regeneration
   [2Fe-1S] desulfurated iron-sulfur cluster + ATP(4-) + H2O + SufBCD scaffold complex + SufSE with bound sulfur → ADP(3-) + 5 hydron + phosphate + SufBCD with bound [2Fe-2S] cluster + SufSE sulfur acceptor complex  (cytosol)
   Genes: AGOBELDC_00785 and AGOBELDC_00784 and AGOBELDC_00787 and AGOBELDC_00786 and AGOBELDC_00788

163. SUF [2Fe-2S] Synthesis II
   ATP(4-) + FADH2(2-) + 2 iron(2+) + H2O + SufBCD with bound [2Fe-2S] cluster + 2 SufSE with bound sulfur → ADP(3-) + FAD + 7 hydron + phosphate + SufBCD with two bound [2Fe-2S] clusters + 2 SufSE sulfur acceptor complex  (cytosol)
   Genes: AGOBELDC_00785 and AGOBELDC_00788 and AGOBELDC_00786 and AGOBELDC_00787 and AGOBELDC_00784

164. SUF [4Fe-4S] Reduction
   FADH2(2-) + 2 hydron + SufBCD with two bound [2Fe-2S] clusters → FAD + SufBCD with bound [4Fe-4S] cluster  (cytosol)
   Genes: AGOBELDC_00787 and AGOBELDC_00786 and AGOBELDC_00788

165. SUF [4Fe-4S] Transfer
   4 hydron + SufBCD with bound [4Fe-4S] cluster → tetra-mu3-sulfido-tetrairon(2+) + SufBCD scaffold complex  (cytosol)
   Genes: AGOBELDC_00787 and AGOBELDC_00786 and AGOBELDC_00789 and AGOBELDC_00788

166. Lipoate synthase
   tetra-mu3-sulfido-tetrairon(2+) + 2 (S)-S-adenosyl-L-methionine + hydron + NAD(1-) + Octanoate (protein bound) → di-mu-sulfido-diiron(2+) + 2 5'-deoxyadenosine + 2 iron(2+) + Lipoate (protein bound) + 2 L-methionine + NADH(2-)  (cytosol)
   Genes: AGOBELDC_04373

167. ISC [2Fe-2S] Synthesis
   FADH2(2-) + 2 iron(2+) + 2 IscS with bound sulfur + IscU scaffold protein → FAD + 6 hydron + 2 IscS sulfur acceptor protein + IscU with bound [2Fe-2S] cluster  (cytosol)
   Genes: AGOBELDC_01746 and AGOBELDC_01745

168. ISC Cysteine desulfuration
   L-cysteine zwitterion + IscS sulfur acceptor protein → L-alanine + IscS with bound sulfur  (cytosol)
   Genes: AGOBELDC_01746

169. MoaD sulfuration (nadh, assumed)
   IscS with bound sulfur + MoaD Protein with bound AMP + NADH(2-) → adenosine 5'-monophosphate(2-) + IscS sulfur acceptor protein + MoaD Protein with thiocarboxylate + NAD(1-)  (cytosol)
   Genes: AGOBELDC_04530 and AGOBELDC_01746

170. Molybdopterin synthase
   Cyclic pyranopterin monophosphate + copper(2+) + 2 MoaD Protein with thiocarboxylate → 5 hydron + 2 MoaD Protein with carboxylate + Molybdopterin  (cytosol)
   Genes: AGOBELDC_04531 and AGOBELDC_04530

171. Molybdopterin synthase sulfurylase
   ATP(4-) + hydron + MoaD Protein with carboxylate → MoaD Protein with bound AMP + diphosphate(3-)  (cytosol)
   Genes: AGOBELDC_04571

172. Molybdopterin adenylyltransferase
   ATP(4-) + hydron + Molybdopterin → Adenylated molybdopterin + diphosphate(3-)  (cytosol)
   Genes: AGOBELDC_03767

173. Bis-molybdenum cofactor synthase
   Molybdenum cofactor + Adenylated molybdopterin → adenosine 5'-monophosphate(2-) + Bis-molybdenum cofactor + copper(2+)  (cytosol)
   Genes: AGOBELDC_04572

174. Bis-molybdopterin guanine dinucleotide synthase (single GDP)
   Bis-molybdenum cofactor + GTP(4-) + hydron → Bis-molybdopterin mono-guanine dinucleotide + diphosphate(3-)  (cytosol)
   Genes: AGOBELDC_03110 or (AGOBELDC_03110 and AGOBELDC_03109)

175. Bis-molybdopterin guanine dinucleotide synthase
   Bis-molybdopterin mono-guanine dinucleotide + GTP(4-) + hydron → Bis-molybdopterin guanine dinucleotide + diphosphate(3-)  (cytosol)
   Genes: (AGOBELDC_03110 and AGOBELDC_03109) or AGOBELDC_03110

176. Tungsten bispterin cofactor synthase
   Adenylated molybdopterin + Tungsten binding cofactor → adenosine 5'-monophosphate(2-) + Tungsten bispterin cofactor + copper(2+)  (cytosol)
   Genes: AGOBELDC_04572

177. Tungsten bispterin guanine dinucleotide synthase (single GDP)
   Tungsten bispterin cofactor + GTP(4-) + hydron → Tungsten bispterin cofactor mono-guanine dinucleotide + diphosphate(3-)  (cytosol)
   Genes: (AGOBELDC_03110 and AGOBELDC_03109) or AGOBELDC_03110

178. Tungsten bispterin guanine dinucleotide synthase
   Tungsten bispterin cofactor mono-guanine dinucleotide + GTP(4-) + hydron → Tungsten bispterin cofactor guanine dinucleotide + diphosphate(3-)  (cytosol)
   Genes: (AGOBELDC_03110 and AGOBELDC_03109) or AGOBELDC_03110

179. Tungsten pterin cofactor synthase
   2 hydron + Adenylated molybdopterin + tungstate → adenosine 5'-monophosphate(2-) + copper(2+) + H2O + Tungsten binding cofactor  (cytosol)
   Genes: AGOBELDC_04572

180. Molybdenum cofactor synthase
   2 hydron + molybdate + Adenylated molybdopterin → adenosine 5'-monophosphate(2-) + copper(2+) + H2O + Molybdenum cofactor  (cytosol)
   Genes: AGOBELDC_04572

181. Molybdopterin guanine dinucleotide synthase
   GTP(4-) + hydron + Molybdenum cofactor → Molybdopterin guanine dinucleotide + diphosphate(3-)  (cytosol)
   Genes: (AGOBELDC_03110 and AGOBELDC_03109) or AGOBELDC_03110

182. Molybdopterin cytidine dinucleotide synthase
   CTP(4-) + hydron + Molybdenum cofactor → Molybdopterin cytosine dinucleotide + diphosphate(3-)  (cytosol)
   Genes: AGOBELDC_02071

183. Enoyl-[acyl-carrier-protein] reductase (NADH) (n-C14:0)
   hydron + NADH(2-) + Trans-Tetradec-2-enoyl-[acyl-carrier protein] → Myristoyl-ACP (n-C14:0ACP) + NAD(1-)  (cytosol)
   Genes: AGOBELDC_00512

184. Endotoxin Synthesis (myristoyl transferase)
   KDO(2)-lipid IV(A) with palmitoleoyl + Myristoyl-ACP (n-C14:0ACP) → Acyl carrier protein + Cold adapted KDO(2)-lipid (A)  (cytosol)
   Genes: AGOBELDC_00952

185. Glycerol-3-phosphate acyltransferase (C14:0)
   sn-glycerol 3-phosphate(2-) + Myristoyl-ACP (n-C14:0ACP) → 1-tetradecanoyl-sn-glycerol 3-phosphate + Acyl carrier protein  (cytosol)
   Genes: AGOBELDC_00229 and AGOBELDC_03306

186. 1-tetradecanoyl-sn-glycerol 3-phosphate O-acyltransferase (n-C14:0)
   1-tetradecanoyl-sn-glycerol 3-phosphate + Myristoyl-ACP (n-C14:0ACP) → Acyl carrier protein + 1,2-dimyrsitoylphosphatidate(2-)  (cytosol)
   Genes: AGOBELDC_02241

187. 3-oxoacyl-[acyl-carrier-protein] synthase (n-C16:0)
   hydron + Malonyl-[acyl-carrier protein] + Myristoyl-ACP (n-C14:0ACP) → 3-Oxohexadecanoyl-[acyl-carrier protein] + Acyl carrier protein + CO2  (cytosol)
   Genes: AGOBELDC_01575 or AGOBELDC_00230

188. Fatty-acyl-ACP hydrolase
   H2O + Myristoyl-ACP (n-C14:0ACP) → Acyl carrier protein + hydron + tetradecanoate  (cytosol)
   Genes: AGOBELDC_04168

189. Enoyl-[acyl-carrier-protein] reductase (NADPH) (n-C16:1)
   hydron + NADPH(4-) + Trans-3-cis-9-palmitoleoyl-[acyl-carrier protein] → Cis-hexadec-9-enoyl-[acyl-carrier protein] (n-C16:1) + NADP(3-)  (cytosol)
   Genes: AGOBELDC_00512

190. Glycerol-3-phosphate acyltransferase (C16:1)
   sn-glycerol 3-phosphate(2-) + Cis-hexadec-9-enoyl-[acyl-carrier protein] (n-C16:1) → 1-hexadec-9-enoyl-sn-glycerol 3-phosphate + Acyl carrier protein  (cytosol)
   Genes: AGOBELDC_00229 and AGOBELDC_03306

191. 1-hexadec-7-enoyl-sn-glycerol 3-phosphate O-acyltransferase (n-C16:1)
   1-hexadec-9-enoyl-sn-glycerol 3-phosphate + Cis-hexadec-9-enoyl-[acyl-carrier protein] (n-C16:1) → Acyl carrier protein + 1,2-dihexadec-9-enoyl-sn-glycerol 3-phosphate  (cytosol)
   Genes: AGOBELDC_02241

192. Fatty-acyl-ACP hydrolase
   H2O + Cis-hexadec-9-enoyl-[acyl-carrier protein] (n-C16:1) → Acyl carrier protein + hydron + palmitoleate  (cytosol)
   Genes: AGOBELDC_04168

193. 3-oxoacyl-[acyl-carrier-protein] synthase (n-C14:0)
   Dodecanoyl-ACP (n-C12:0ACP) + hydron + Malonyl-[acyl-carrier protein] → 3-Oxotetradecanoyl-[acyl-carrier protein] + Acyl carrier protein + CO2  (cytosol)
   Genes: AGOBELDC_01575 or AGOBELDC_00230

194. Enoyl-[acyl-carrier-protein] reductase (NADPH) (n-C10:0)
   hydron + NADPH(4-) + Trans-Dec-2-enoyl-[acyl-carrier protein] → Decanoyl-ACP (n-C10:0ACP) + NADP(3-)  (cytosol)
   Genes: AGOBELDC_00512

195. Fatty-acyl-ACP hydrolase
   Decanoyl-ACP (n-C10:0ACP) + H2O → Acyl carrier protein + decanoate + hydron  (cytosol)
   Genes: AGOBELDC_04168

196. Enoyl-[acyl-carrier-protein] reductase (NADH) (n-C12:1)
   hydron + NADH(2-) + Trans-3-cis-5-dodecenoyl-[acyl-carrier protein] → Cis-dodec-5-enoyl-[acyl-carrier protein] (n-C12:1) + NAD(1-)  (cytosol)
   Genes: AGOBELDC_00512

197. Sirohydrochlorin dehydrogenase (NAD)
   precorrin-2(7-) + NAD(1-) → hydron + NADH(2-) + Sirohydrochlorin  (cytosol)
   Genes: AGOBELDC_02593

198. Phosphatidylserine decarboxylase (n-C14:1)
   hydron + Phosphatidylserine (ditetradec-7-enoyl, n-C14:1) → CO2 + Phosphatidylethanolamine (ditetradec-7-enoyl, n-C14:1)  (cytosol)
   Genes: AGOBELDC_03458

199. Enoyl-[acyl-carrier-protein] reductase (NADH) (n-C10:0)
   hydron + NADH(2-) + Trans-Dec-2-enoyl-[acyl-carrier protein] → Decanoyl-ACP (n-C10:0ACP) + NAD(1-)  (cytosol)
   Genes: AGOBELDC_00512

200. 4-amino-2-methyl-5-phosphomethylpyrimidine synthetase
   5-amino-1-(5-phospho-D-ribosyl)imidazole + H2O + NAD(1-) → 4-amino-2-methyl-5-phosphonatooxymethylpyrimidine(2-) + 2 formate + 3 hydron + NADH(2-)  (cytosol)
   Genes: AGOBELDC_03252

201. Enoyl-[acyl-carrier-protein] reductase (NADH) (n-C12:0)
   hydron + NADH(2-) + Trans-Dodec-2-enoyl-[acyl-carrier protein] → Dodecanoyl-ACP (n-C12:0ACP) + NAD(1-)  (cytosol)
   Genes: AGOBELDC_00512

202. Glycerol-3-phosphate acyltransferase (C12:0)
   Dodecanoyl-ACP (n-C12:0ACP) + sn-glycerol 3-phosphate(2-) → 1-lauroyl-sn-glycerol 3-phosphate(2-) + Acyl carrier protein  (cytosol)
   Genes: AGOBELDC_00229 and AGOBELDC_03306

203. Fatty-acyl-ACP hydrolase
   Dodecanoyl-ACP (n-C12:0ACP) + H2O → Acyl carrier protein + dodecanoate + hydron  (cytosol)
   Genes: AGOBELDC_04168

204. 2-acyl-glycerophospho-ethanolamine acyltransferase (n-C12:0)
   2-Acyl-sn-glycero-3-phosphoethanolamine (n-C12:0) + ATP(4-) + dodecanoate → adenosine 5'-monophosphate(2-) + Phosphatidylethanolamine (didodecanoyl, n-C12:0) + diphosphate(3-)  (cytosol)
   Genes: AGOBELDC_02048

205. 2-acyl-glycerophospho-glycerol acyltransferase (n-C12:0)
   2-Acyl-sn-glycero-3-phosphoglycerol (n-C12:0) + ATP(4-) + dodecanoate → adenosine 5'-monophosphate(2-) + Phosphatidylglycerol (didodecanoyl, n-C12:0) + diphosphate(3-)  (cytosol)
   Genes: AGOBELDC_02048

206. Enoyl-[acyl-carrier-protein] reductase (NADH) (n-C16:0)
   hydron + NADH(2-) + Trans-Hexadec-2-enoyl-[acyl-carrier protein] → NAD(1-) + Palmitoyl-ACP (n-C16:0ACP)  (cytosol)
   Genes: AGOBELDC_00512

207. Fatty-acyl-ACP hydrolase
   H2O + Palmitoyl-ACP (n-C16:0ACP) → Acyl carrier protein + hydron + hexadecanoate  (cytosol)
   Genes: AGOBELDC_04168

208. Enoyl-[acyl-carrier-protein] reductase (NADPH) (n-C14:0)
   hydron + NADPH(4-) + Trans-Tetradec-2-enoyl-[acyl-carrier protein] → Myristoyl-ACP (n-C14:0ACP) + NADP(3-)  (cytosol)
   Genes: AGOBELDC_00512

209. Acyl-(acyl carrier protein):phosphate acyltransferase (C14:0)
   hydron + Myristoyl-ACP (n-C14:0ACP) + phosphate → Acyl carrier protein + Tetradecanoyl-phosphate (n-C14:0)  (cytosol)
   Genes: AGOBELDC_00229 and AGOBELDC_00225

210. Acyl-phosphate:glycerol-3-phosphate acyltransferase (C14:0)
   sn-glycerol 3-phosphate(2-) + Tetradecanoyl-phosphate (n-C14:0) → 1-tetradecanoyl-sn-glycerol 3-phosphate + hydron + phosphate  (cytosol)
   Genes: AGOBELDC_02289

211. Phosphatidylserine decarboxylase (n-C12:0)
   hydron + Phosphatidylserine (didodecanoyl, n-C12:0) → CO2 + Phosphatidylethanolamine (didodecanoyl, n-C12:0)  (cytosol)
   Genes: AGOBELDC_03458

212. Enoyl-[acyl-carrier-protein] reductase (NADH) (n-C4:0)
   But-2-enoyl-[acyl-carrier protein] + hydron + NADH(2-) → Butyryl-ACP (n-C4:0ACP) + NAD(1-)  (cytosol)
   Genes: AGOBELDC_00512

213. glyceraldehyde-3-phosphate dehydrogenase
   glyceraldehyde 3-phosphate(2-) + NAD(1-) + phosphate ⇌ 3-phosphonato-D-glyceroyl phosphate(4-) + hydron + NADH(2-)  (cytosol)
   Genes: AGOBELDC_00585

214. Phosphatidylserine decarboxylase (n-C18:1)
   hydron + Phosphatidylserine (dioctadec-11-enoyl, n-C18:1) → CO2 + Phosphatidylethanolamine (dioctadec-11-enoyl, n-C18:1)  (cytosol)
   Genes: AGOBELDC_03458

215. Cyclopropane fatty acid synthase (Phosphatidylethanolamine, n-C18:0)
   2 (S)-S-adenosyl-L-methionine + Phosphatidylethanolamine (dioctadec-11-enoyl, n-C18:1) → 2 S-adenosyl-L-homocysteine zwitterion + Cyclopropane phosphatidylethanolamine (dioctadec-11,12-cyclo-anoyl, n-C18:0 cyclo) + 2 hydron  (cytosol)
   Genes: AGOBELDC_00766

216. Enoyl-[acyl-carrier-protein] reductase (NADH) (n-C6:0)
   hydron + NADH(2-) + Trans-Hex-2-enoyl-[acyl-carrier protein] → Hexanoyl-ACP (n-C6:0ACP) + NAD(1-)  (cytosol)
   Genes: AGOBELDC_00512

217. 2-dehydro-3-deoxy-D-gluconate:NAD+ 5-oxidoreductase
   2-dehydro-3-deoxy-D-gluconate + NAD(1-) → Ecoli_panGEMs__C04349 + hydron + NADH(2-)  (cytosol)
   Genes: AGOBELDC_03511 and AGOBELDC_04318

218. Enoyl-[acyl-carrier-protein] reductase (NADH) (n-C8:0)
   hydron + NADH(2-) + Trans-Oct-2-enoyl-[acyl-carrier protein] → NAD(1-) + Octanoyl-ACP (n-C8:0ACP)  (cytosol)
   Genes: AGOBELDC_00512

219. Lipoyl(octanoyl) transferase
   hydron + Octanoyl-ACP (n-C8:0ACP) → Acyl carrier protein + Octanoate (protein bound)  (cytosol)
   Genes: AGOBELDC_04375

220. Gamma-hydroxybutyrate dehydrogenase (NADH)
   hydron + NADH(2-) + 4-oxobutanoate ⇌ Gamma-hydroxybutyrate + NAD(1-)  (cytosol)
   Genes: GAP

221. NADH peroxidase, EC 1.11.1.1
   hydrogen peroxide + hydron + NADH(2-) → 2 H2O + NAD(1-)  (cytosol)
   Genes: AGOBELDC_04353 and AGOBELDC_04352

222. Pyruvate synthase
   coenzyme A(4-) + 2 Flavodoxin semi oxidized + pyruvate ⇌ acetyl-CoA(4-) + CO2 + 2 Flavodoxin reduced + hydron  (cytosol)
   Genes: (AGOBELDC_00569 and AGOBELDC_04433) or (AGOBELDC_00569 and AGOBELDC_02089)

223. 2C-methyl-D-erythritol 2,4 cyclodiphosphate dehydratase
   2-C-methyl-D-erythritol 2,4-cyclic diphosphate(2-) + 2 Flavodoxin reduced + hydron → 2 Flavodoxin semi oxidized + (2E)-4-hydroxy-3-methylbut-2-enyl diphosphate(3-) + H2O  (cytosol)
   Genes: (AGOBELDC_01731 and AGOBELDC_02089) or (AGOBELDC_01731 and AGOBELDC_04433)

224. Flavodoxin reductase (NADPH)
   2 Flavodoxin semi oxidized + NADPH(4-) → 2 Flavodoxin reduced + hydron + NADP(3-)  (cytosol)
   Genes: (AGOBELDC_03179 and AGOBELDC_02089) or (AGOBELDC_03179 and AGOBELDC_04433)

225. Ribonucleoside-triphosphate reductase (ATP) (flavodoxin)
   ATP(4-) + 2 Flavodoxin reduced + 2 hydron → dATP(4-) + 2 Flavodoxin semi oxidized + H2O  (cytosol)
   Genes: (AGOBELDC_03179 and AGOBELDC_04433 and AGOBELDC_03542 and AGOBELDC_03541) or (AGOBELDC_03179 and AGOBELDC_02089 and AGOBELDC_03542 and AGOBELDC_03541) or (AGOBELDC_04433 and AGOBELDC_03542) or (AGOBELDC_02089 and AGOBELDC_03542)

226. Ribonucleoside-triphosphate reductase (GTP) (flavodoxin)
   2 Flavodoxin reduced + GTP(4-) + 2 hydron → dGTP(4-) + 2 Flavodoxin semi oxidized + H2O  (cytosol)
   Genes: (AGOBELDC_03179 and AGOBELDC_02089 and AGOBELDC_03542 and AGOBELDC_03541) or (AGOBELDC_02089 and AGOBELDC_03542) or (AGOBELDC_03179 and AGOBELDC_04433 and AGOBELDC_03542 and AGOBELDC_03541) or (AGOBELDC_04433 and AGOBELDC_03542)

227. Ribonucleoside-triphosphate reductase (CTP) (flavodoxin)
   CTP(4-) + 2 Flavodoxin reduced + 2 hydron → dCTP(4-) + 2 Flavodoxin semi oxidized + H2O  (cytosol)
   Genes: (AGOBELDC_03179 and AGOBELDC_04433 and AGOBELDC_03542 and AGOBELDC_03541) or (AGOBELDC_03179 and AGOBELDC_02089 and AGOBELDC_03542 and AGOBELDC_03541) or (AGOBELDC_02089 and AGOBELDC_03542) or (AGOBELDC_04433 and AGOBELDC_03542)

228. Ribonucleoside-triphosphate reductase (UTP) (flavodoxin)
   2 Flavodoxin reduced + 2 hydron + UTP(4-) → dUTP(4-) + 2 Flavodoxin semi oxidized + H2O  (cytosol)
   Genes: (AGOBELDC_03179 and AGOBELDC_04433 and AGOBELDC_03542 and AGOBELDC_03541) or (AGOBELDC_03179 and AGOBELDC_02089 and AGOBELDC_03542 and AGOBELDC_03541) or (AGOBELDC_04433 and AGOBELDC_03542) or (AGOBELDC_02089 and AGOBELDC_03542)

229. 3-Oxo-glutaryl-[ACP] methyl ester synthase
   hydron + Malonyl-[acyl-carrier protein] + malonyl-CoA methyl ester(4-) → CO2 + coenzyme A(4-) + 3-Oxo-glutaryl-[acyl-carrier protein] methyl ester  (cytosol)
   Genes: AGOBELDC_00226

230. 3-Oxo-glutaryl-[ACP] methyl ester reductase
   hydron + NADPH(4-) + 3-Oxo-glutaryl-[acyl-carrier protein] methyl ester → 3-Hydroxyglutaryl-[acyl-carrier protein] methyl ester + NADP(3-)  (cytosol)
   Genes: AGOBELDC_00228

231. 3-Oxo-glutaryl-[ACP] methyl ester dehydratase
   3-Hydroxyglutaryl-[acyl-carrier protein] methyl ester → Enoylglutaryl-[acyl-carrier protein] methyl ester + H2O  (cytosol)
   Genes: AGOBELDC_03949

232. Enoylglutaryl-[ACP] methyl ester reductase
   Enoylglutaryl-[acyl-carrier protein] methyl ester + hydron + NADPH(4-) → Glutaryl-[acyl-carrier protein] methyl ester + NADP(3-)  (cytosol)
   Genes: AGOBELDC_00512

233. 3-Oxo-pimeloyl-[ACP] methyl ester synthase
   Glutaryl-[acyl-carrier protein] methyl ester + hydron + Malonyl-[acyl-carrier protein] → Acyl carrier protein + CO2 + 3-Oxo-pimeloyl-[acyl-carrier protein] methyl ester  (cytosol)
   Genes: AGOBELDC_01575

234. 3-Oxo-pimeloyl-[ACP] methyl ester reductase
   hydron + NADPH(4-) + 3-Oxo-pimeloyl-[acyl-carrier protein] methyl ester → 3-Hydroxypimeloyl-[acyl-carrier protein] methyl ester + NADP(3-)  (cytosol)
   Genes: AGOBELDC_00228

235. 3-Oxo-pimeloyl-[ACP] methyl ester dehydratase
   3-Hydroxypimeloyl-[acyl-carrier protein] methyl ester → Enoylpimeloyl-[acyl-carrier protein] methyl ester + H2O  (cytosol)
   Genes: AGOBELDC_03949

236. Enoylpimeloyl-[ACP] methyl ester reductase
   Enoylpimeloyl-[acyl-carrier protein] methyl ester + hydron + NADPH(4-) → NADP(3-) + Pimeloyl-[acyl-carrier protein] methyl ester  (cytosol)
   Genes: AGOBELDC_00512

237. Pimeloyl-[ACP] methyl ester esterase
   H2O + Pimeloyl-[acyl-carrier protein] methyl ester → methanol + Pimeloyl-[acyl-carrier protein]  (cytosol)
   Genes: AGOBELDC_02632

238. 8-amino-7-oxononanoate synthase
   L-alanine + Pimeloyl-[acyl-carrier protein] → (8S)-8-amino-7-oxononanoic acid zwitterion + Acyl carrier protein + CO2  (cytosol)
   Genes: AGOBELDC_04522

239. 3-hydroxy-2,4-pentadione 5-phosphate thiolase
   coenzyme A(4-) + 3-hydroxy-5-phosphonooxypentane-2,4-dione → acetyl-CoA(4-) + glycerone phosphate(2-)  (cytosol)
   Genes: GAP

240. DTDP-4-amino-4,6-dideoxy-D-glucose acetyltransferase
   acetyl-CoA(4-) + DTDP-4-amino-4,6-dideoxy-D-galactose → coenzyme A(4-) + DTDP-4-acetamido-4,6-dideoxy-D-galactose + hydron  (cytosol)
   Genes: AGOBELDC_03023

241. DTDP-N-4-acetamido-4,6-dideoxy-D-galactose transferase
   DTDP-4-acetamido-4,6-dideoxy-D-galactose + beta-D-ManNAcA-(1->4)-alpha-D-GlcNAc-1-diphospho-ditrans,polycis-undecaprenol(3-) → dTDP(3-) + hydron + alpha-D-FucNAc4-(1->4)-beta-D-ManNAcA-(1->4)-D-GlcNAc-undecaprenyl diphosphate(3-)  (cytosol)
   Genes: AGOBELDC_03026

242. Acyl-(acyl carrier protein):phosphate acyltransferase (C14:1)
   hydron + phosphate + Cis-tetradec-7-enoyl-[acyl-carrier protein] (n-C14:1) → Acyl carrier protein + Tetradecanoyl-phosphate (n-C14:1)  (cytosol)
   Genes: AGOBELDC_00229 and AGOBELDC_00225

243. Acyl-phosphate:glycerol-3-phosphate acyltransferase (C14:1)
   sn-glycerol 3-phosphate(2-) + Tetradecanoyl-phosphate (n-C14:1) → 1-tetradec-7-enoyl-sn-glycerol 3-phosphate + hydron + phosphate  (cytosol)
   Genes: AGOBELDC_02289

244. Acyl-(acyl carrier protein):phosphate acyltransferase (C16:1)
   hydron + Cis-hexadec-9-enoyl-[acyl-carrier protein] (n-C16:1) + phosphate → Acyl carrier protein + Hexadecanoyl-phosphate (n-C16:1)  (cytosol)
   Genes: AGOBELDC_00229 and AGOBELDC_00225

245. Acyl-phosphate:glycerol-3-phosphate acyltransferase (C16:1)
   sn-glycerol 3-phosphate(2-) + Hexadecanoyl-phosphate (n-C16:1) → 1-hexadec-9-enoyl-sn-glycerol 3-phosphate + hydron + phosphate  (cytosol)
   Genes: AGOBELDC_02289

246. ISC [4Fe-4S] Reduction
   FADH2(2-) + 2 hydron + IscU with two bound [2Fe-2S] clusters → FAD + IscU with bound [4Fe-4S] cluster  (cytosol)
   Genes: AGOBELDC_01745

247. ISC [4Fe-4S] Transfer
   4 hydron + IscU with bound [4Fe-4S] cluster → tetra-mu3-sulfido-tetrairon(2+) + IscU scaffold protein  (cytosol)
   Genes: AGOBELDC_01745 and AGOBELDC_01744

248. Iron-sulfur cluster damage (peroxide, spontaneous)
   2 tetra-mu3-sulfido-tetrairon(2+) + hydrogen peroxide + 2 hydron → 2 [3Fe-4S] damaged iron-sulfur cluster + 2 iron(3+) + 2 H2O  (cytosol)
   Genes: none (spontaneous)

249. Iron-sulfur cluster repair
   [3Fe-4S] damaged iron-sulfur cluster + iron(2+) → tetra-mu3-sulfido-tetrairon(2+)  (cytosol)
   Genes: AGOBELDC_03516

250. Iron-sulfur cluster damage (nitrous oxide, spontaneous)
   2 tetra-mu3-sulfido-tetrairon(2+) + 2 hydron + 2 nitric oxide → 2 [3Fe-4S] damaged iron-sulfur cluster + 2 iron(3+) + H2O + dinitrogen oxide  (cytosol)
   Genes: none (spontaneous)

251. ISC [2Fe-2S] regeneration
   [2Fe-1S] desulfurated iron-sulfur cluster + IscS with bound sulfur + IscU scaffold protein → 4 hydron + IscS sulfur acceptor protein + IscU with bound [2Fe-2S] cluster  (cytosol)
   Genes: AGOBELDC_01745 and AGOBELDC_01746

252. ISC [2Fe-2S] Transfer
   4 hydron + IscU with bound [2Fe-2S] cluster → di-mu-sulfido-diiron(2+) + IscU scaffold protein  (cytosol)
   Genes: AGOBELDC_01745 and AGOBELDC_01744

253. ISC [2Fe-2S] Synthesis II
   FADH2(2-) + 2 iron(2+) + 2 IscS with bound sulfur + IscU with bound [2Fe-2S] cluster → FAD + 6 hydron + 2 IscS sulfur acceptor protein + IscU with two bound [2Fe-2S] clusters  (cytosol)
   Genes: AGOBELDC_01746 and AGOBELDC_01745

254. Aminomethyltransferase
   (6S)-5-formyltetrahydrofolate(2-) + hydron → H2O + (6R)-5,10-methenyltetrahydrofolate  (cytosol)
   Genes: AGOBELDC_02104

255. Acyl-(acyl carrier protein):phosphate acyltransferase (C12:0)
   Dodecanoyl-ACP (n-C12:0ACP) + hydron + phosphate → Acyl carrier protein + Dodecanoly-phosphate (n-C12:0)  (cytosol)
   Genes: AGOBELDC_00229 and AGOBELDC_00225

256. Acyl-phosphate:glycerol-3-phosphate acyltransferase (C12:0)
   Dodecanoly-phosphate (n-C12:0) + sn-glycerol 3-phosphate(2-) → 1-lauroyl-sn-glycerol 3-phosphate(2-) + hydron + phosphate  (cytosol)
   Genes: AGOBELDC_02289

257. Acyl-(acyl carrier protein):phosphate acyltransferase (C16:0)
   hydron + Palmitoyl-ACP (n-C16:0ACP) + phosphate → Acyl carrier protein + Hexadecanoyl-phosphate (n-C16:0)  (cytosol)
   Genes: AGOBELDC_00229 and AGOBELDC_00225

258. Acylphosphatase (C16:0)
   H2O + Hexadecanoyl-phosphate (n-C16:0) → 2 hydron + hexadecanoate + phosphate  (cytosol)
   Genes: AGOBELDC_00119

259. Dihydropteridine reductase
   6,7-Dihydropteridine + 3 hydron + NADPH(4-) → NADP(3-) + 5,6,7,8-tetrahydropteridine  (cytosol)
   Genes: AGOBELDC_04312

260. Dihydropteridine reductase (NADH)
   6,7-Dihydropteridine + 3 hydron + NADH(2-) → NAD(1-) + 5,6,7,8-tetrahydropteridine  (cytosol)
   Genes: AGOBELDC_04312

261. Thiazole phosphate synthesis
   ATP(4-) + dehydroglycinate + 1-deoxy-D-xylulose 5-phosphate(2-) + hydron + IscS with bound sulfur + NADPH(4-) → 4-methyl-5-(2-phosphonatooxyethyl)thiazole(2-) + adenosine 5'-monophosphate(2-) + CO2 + 2 H2O + IscS sulfur acceptor protein + NADP(3-) + diphosphate(3-)  (cytosol)
   Genes: AGOBELDC_04187 and AGOBELDC_03247 and AGOBELDC_01746 and AGOBELDC_03250 and AGOBELDC_03249

262. Octanoate non-lipoylated apo domain ligase
   ATP(4-) + hydron + octanoate → adenosine 5'-monophosphate(2-) + Octanoate (protein bound) + diphosphate(3-)  (cytosol)
   Genes: AGOBELDC_03743

263. ATP:L-threonyl,HCO3- adenylyltransferase
   ATP(4-) + hydron + Ecoli_panGEMs__h2co3 + L-threonine zwitterion → Ecoli_panGEMs__C20641 + H2O + diphosphate(3-)  (cytosol)
   Genes: AGOBELDC_02506

264. L-threonylcarbamoyladenylate:adenine37 in tRNA N6-L-threonylcarbamoyltransferase
   Ecoli_panGEMs__C17324 + Ecoli_panGEMs__C20641 → Ecoli_panGEMs__C20751 + adenosine 5'-monophosphate(2-)  (cytosol)
   Genes: AGOBELDC_02294

265. 2-acyl-glycerophospho-glycerol acyltransferase (n-C16:0)
   2-Acyl-sn-glycero-3-phosphoglycerol (n-C16:0) + ATP(4-) + hexadecanoate → adenosine 5'-monophosphate(2-) + Phosphatidylglycerol (dihexadecanoyl, n-C16:0) + diphosphate(3-)  (cytosol)
   Genes: AGOBELDC_02048

266. Lysophospholipase L2 (acyltransferase, 2-acyl-glycerophosphoglycerol, n-C16:0)
   2-Acyl-sn-glycero-3-phosphoglycerol (n-C16:0) + Phosphatidylglycerol (dihexadecanoyl, n-C16:0) → Acyl phosphatidylglycerol (n-C16:0) + sn-glycero-3-phosphoglycerol(1-)  (cytosol)
   Genes: AGOBELDC_03062

267. Lysophospholipase L2 (acyltransferase, 2-acyl-glycerophosphoethanolamine, n-C16:0)
   2-hexadecanoyl-sn-glycero-3-phosphoethanolamine zwitterion + Phosphatidylglycerol (dihexadecanoyl, n-C16:0) → Acyl phosphatidylglycerol (n-C16:0) + glycerophosphatidylethanolamine  (cytosol)
   Genes: AGOBELDC_03062

268. Acyl-phosphate:glycerol-3-phosphate acyltransferase (C16:0)
   sn-glycerol 3-phosphate(2-) + Hexadecanoyl-phosphate (n-C16:0) → 1-palmitoyl-sn-glycerol 3-phosphate(2-) + hydron + phosphate  (cytosol)
   Genes: AGOBELDC_02289

269. Acylphosphatase (C12:0)
   Dodecanoly-phosphate (n-C12:0) + H2O → dodecanoate + 2 hydron + phosphate  (cytosol)
   Genes: AGOBELDC_00119

270. Acylphosphatase (C16:1)
   H2O + Hexadecanoyl-phosphate (n-C16:1) → 2 hydron + palmitoleate + phosphate  (cytosol)
   Genes: AGOBELDC_00119

271. 2-acyl-glycerophospho-ethanolamine acyltransferase (n-C16:1)
   2-Acyl-sn-glycero-3-phosphoethanolamine (n-C16:1) + ATP(4-) + palmitoleate → adenosine 5'-monophosphate(2-) + Phosphatidylethanolamine (dihexadec-9enoyl, n-C16:1) + diphosphate(3-)  (cytosol)
   Genes: AGOBELDC_02048

272. 2-acyl-glycerophospho-glycerol acyltransferase (n-C16:1)
   2-Acyl-sn-glycero-3-phosphoglycerol (n-C16:1) + ATP(4-) + palmitoleate → adenosine 5'-monophosphate(2-) + Phosphatidylglycerol (dihexadec-9-enoyl, n-C16:1) + diphosphate(3-)  (cytosol)
   Genes: AGOBELDC_02048

273. Lysophospholipase L2 (acyltransferase, 2-acyl-glycerophosphoglycerol, n-C16:1)
   2-Acyl-sn-glycero-3-phosphoglycerol (n-C16:1) + Phosphatidylglycerol (dihexadec-9-enoyl, n-C16:1) → Acyl phosphatidylglycerol (n-C16:1) + sn-glycero-3-phosphoglycerol(1-)  (cytosol)
   Genes: AGOBELDC_03062

274. Cyclopropane fatty acid synthase (Phosphatidylglycerol, n-C16:0)
   2 (S)-S-adenosyl-L-methionine + Phosphatidylglycerol (dihexadec-9-enoyl, n-C16:1) → 2 S-adenosyl-L-homocysteine zwitterion + Cyclopropane phosphatidylglycerol (dihexadec-9,10-cyclo-anoyl, n-C16:0 cyclo) + 2 hydron  (cytosol)
   Genes: AGOBELDC_00766

275. Lysophospholipase L2 (acyltransferase, 2-acyl-glycerophosphoethanolamine, n-C16:1)
   2-Acyl-sn-glycero-3-phosphoethanolamine (n-C16:1) + Phosphatidylglycerol (dihexadec-9-enoyl, n-C16:1) → Acyl phosphatidylglycerol (n-C16:1) + glycerophosphatidylethanolamine  (cytosol)
   Genes: AGOBELDC_03062

276. Acylphosphatase (C14:1)
   H2O + Tetradecanoyl-phosphate (n-C14:1) → 2 hydron + phosphate + myristoleate  (cytosol)
   Genes: AGOBELDC_00119

277. 2-acyl-glycerophospho-ethanolamine acyltransferase (n-C14:1)
   2-Acyl-sn-glycero-3-phosphoethanolamine (n-C14:1) + ATP(4-) + myristoleate → adenosine 5'-monophosphate(2-) + Phosphatidylethanolamine (ditetradec-7-enoyl, n-C14:1) + diphosphate(3-)  (cytosol)
   Genes: AGOBELDC_02048

278. 2-acyl-glycerophospho-glycerol acyltransferase (n-C14:1)
   2-Acyl-sn-glycero-3-phosphoglycerol (n-C14:1) + ATP(4-) + myristoleate → adenosine 5'-monophosphate(2-) + Phosphatidylglycerol (ditetradec-7-enoyl, n-C14:1) + diphosphate(3-)  (cytosol)
   Genes: AGOBELDC_02048

279. Lysophospholipase L2 (acyltransferase, 2-acyl-glycerophosphoglycerol, n-C14:1)
   2-Acyl-sn-glycero-3-phosphoglycerol (n-C14:1) + Phosphatidylglycerol (ditetradec-7-enoyl, n-C14:1) → Acyl phosphatidylglycerol (n-C14:1) + sn-glycero-3-phosphoglycerol(1-)  (cytosol)
   Genes: AGOBELDC_03062

280. Lysophospholipase L2 (acyltransferase, 2-acyl-glycerophosphoethanolamine, n-C14:1)
   2-Acyl-sn-glycero-3-phosphoethanolamine (n-C14:1) + Phosphatidylglycerol (ditetradec-7-enoyl, n-C14:1) → Acyl phosphatidylglycerol (n-C14:1) + glycerophosphatidylethanolamine  (cytosol)
   Genes: AGOBELDC_03062

281. acetyl-CoA:L-phenylalanine N-acetyltransferase
   acetyl-CoA(4-) + L-phenylalanine zwitterion → Ecoli_panGEMs__C03519 + coenzyme A(4-)  (cytosol)
   Genes: AGOBELDC_02662